iECP_1309 (pascalaldo/bigg_models_data): Reactions with no subsystem
Organism: an organism or community that the file does not name
26 reactions and 27 genes.

reaction | equation | compartment | EC | gene rule | PMID
E. coli biomass objective function (iJO1366) - WT - with 53.95 GAM estimate | 0.000324 Zinc [cytosol] + 0.008253 magnesium [cytosol] + 0.002944 cardiolipin (tetrahexadecanoyl, n-C16:0) [periplasm] + 7e-06 molybdopterin cytosine dinucleotide [cytosol] + 4.5e-05 NADH [cytosol] + 0.000658 Mn2+ [cytosol] + 0.009618 phosphatidylethanolamine (dihexadec-9enoyl, n-C16:1) [cytosol] + 0.000112 NADP+ [cytosol] + 2.4e-05 Co2+ [cytosol] + 0.005448 two disacharide linked murein units, tetrapeptide corsslinked tetrapeptide (A2pm->D-ala) (middle of chain) [periplasm] + 0.18569 potassium [cytosol] + 0.000223 Enterochelin [cytosol] + 0.000248 [4Fe-4S] iron-sulfur cluster [cytosol] + 0.000223 Adenosylcobalamin [cytosol] + 0.001345 two linked disacharide tripeptide murein units (uncrosslinked, middle of chain) [periplasm] + 0.001787 NAD+ [cytosol] + 0.005381 two linked disacharide tetrapeptide murein units (uncrosslinked, middle of chain) [periplasm] + 0.092056 L-Histidine [cytosol] + 0.000223 Pyridoxal 5'-phosphate [cytosol] + 0.006744 Spermidine [cytosol] + 0.008151 core oligosaccharide lipid A [extracellular space] + 0.00118 cardiolipin (tetraoctadec-11-enoyl, n-C18:1) [periplasm] + 0.025612 dGTP [cytosol] + 0.031798 phosphatidylethanolamine (dihexadecanoyl, n-C16:0) [periplasm] + 0.024805 dTTP [cytosol] + 0.000223 Heme O [cytosol] + 0.024805 dATP [cytosol] + 0.000168 CoA [cytosol] + 0.004957 phosphatidylethanolamine (dioctadec-11-enoyl, n-C18:1) [cytosol] + 0.004952 Chloride [cytosol] + 0.246506 L-Threonine [cytosol] + 0.000223 Siroheme [cytosol] + 7e-06 Molybdate [cytosol] + 0.000673 three disacharide linked murein units (tetrapeptide crosslinked tetrapeptide (A2pm->D-ala) & tetrapeptide corsslinked tetrapeptide (A2pm->D-ala)) (middle of chain) [periplasm] + 0.000223 5-Methyltetrahydrofolate [cytosol] + 0.055234 L-Tryptophan [cytosol] + 0.499149 L-Alanine [cytosol] + 0.088988 L-Cysteine [cytosol] + 0.000223 2-Demethylmenaquinol 8 [cytosol] + 0.002288 Phosphatidylglycerol (dioctadec-11-enoyl, n-C18:1) [cytosol] + 0.03327 Putrescine [cytosol] + 9.8e-05 Succinyl-CoA [cytosol] + 0.000223 S-Adenosyl-L-methionine [cytosol] + 3.1e-05 Malonyl-CoA [cytosol] + 0.000223 chorismate [cytosol] + 0.255712 L-Glutamate [cytosol] + 0.004439 Phosphatidylglycerol (dihexadec-9-enoyl, n-C16:1) [cytosol] + 0.000223 Protoheme [cytosol] + 0.000223 10-Formyltetrahydrofolate [cytosol] + 0.140101 UTP [cytosol] + 0.209684 L-Serine [cytosol] + 0.282306 L-Isoleucine [cytosol] + 2e-06 Biotin [cytosol] + 3e-06 lipoate (protein bound) [cytosol] + 0.595297 Glycine [cytosol] + 0.000223 Menaquinol 8 [cytosol] + 0.214798 L-Proline [cytosol] + 0.333448 L-Lysine [cytosol] + 0.004952 Calcium [cytosol] + 0.000223 5,6,7,8-Tetrahydrofolate [cytosol] + 0.003805 Phosphatidylglycerol (dihexadec-9-enoyl, n-C16:1) [periplasm] + 0.154187 Glycogen [cytosol] + 0.004892 Phosphatidylglycerol (dihexadecanoyl, n-C16:0) [periplasm] + 0.012747 phosphatidylethanolamine (dioctadec-11-enoyl, n-C18:1) [periplasm] + 0.000223 5,10-Methylenetetrahydrofolate [cytosol] + 0.149336 L-Methionine [cytosol] + 0.234232 L-Asparagine [cytosol] + 0.00229 cardiolipin (tetrahexadec-9-enoyl, n-C16:1) [periplasm] + 0.007428 Fe3+ [cytosol] + 0.437778 L-Leucine [cytosol] + 0.000279 Acetyl-CoA [cytosol] + 0.255712 L-Glutamine [cytosol] + 0.005707 Phosphatidylglycerol (dihexadecanoyl, n-C16:0) [cytosol] + 0.28742 L-Arginine [cytosol] + 0.000223 Ubiquinol-8 [cytosol] + 0.012379 Ammonium [cytosol] + 0.012366 phosphatidylethanolamine (dihexadecanoyl, n-C16:0) [cytosol] + 0.000223 Riboflavin [cytosol] + 0.024732 phosphatidylethanolamine (dihexadec-9enoyl, n-C16:1) [periplasm] + 54.12 ATP [cytosol] + 0.000335 NADPH [cytosol] + 0.000674 Cu2+ [cytosol] + 0.000116 bis-molybdopterin guanine dinucleotide [cytosol] + 0.000223 Reduced glutathione [cytosol] + 0.006388 Fe2+ [cytosol] + 5.5e-05 Undecaprenyl diphosphate [cytosol] + 0.234232 L-Aspartate [cytosol] + 48.7529 H2O [cytosol] + 2.5e-05 [2Fe-2S] iron-sulfur cluster [cytosol] + 0.000223 Thiamine diphosphate [cytosol] + 0.000605 two disacharide linked murein units, tripeptide crosslinked tetrapeptide (A2pm->D-ala) (middle of chain) [periplasm] + 0.025612 dCTP [cytosol] + 0.209121 GTP [cytosol] + 0.411184 L-Valine [cytosol] + 0.000307 nickel [cytosol] + 7e-06 molybdopterin guanine dinucleotide [cytosol] + 0.129799 CTP [cytosol] + 0.004126 Sulfate [cytosol] + 0.001961 Phosphatidylglycerol (dioctadec-11-enoyl, n-C18:1) [periplasm] + 0.000223 FAD [cytosol] + 0.180021 L-Phenylalanine [cytosol] + 0.133993 L-Tyrosine [cytosol] -> 53.9459 Phosphate [cytosol] + 53.95 ADP [cytosol] + 0.749831 Diphosphate [cytosol] + 53.95 H+ [cytosol] | several | - | - | -
E. coli biomass objective function (iJO1366) - core - with 53.95 GAM estimate | 0.000341 Zinc [cytosol] + 0.008675 magnesium [cytosol] + 0.045946 phosphatidylethanolamine (dihexadecanoyl, n-C16:0) [periplasm] + 0.000691 Mn2+ [cytosol] + 0.054154 phosphatidylethanolamine (dihexadec-9enoyl, n-C16:1) [cytosol] + 5.5e-05 Undecaprenyl diphosphate [cytosol] + 0.26316 L-Glutamate [cytosol] + 0.195193 potassium [cytosol] + 0.006715 Fe2+ [cytosol] + 0.09158 L-Cysteine [cytosol] + 0.00026 [4Fe-4S] iron-sulfur cluster [cytosol] + 0.094738 L-Histidine [cytosol] + 0.000223 2-Octaprenyl-6-hydroxyphenol [cytosol] + 0.027017 dGTP [cytosol] + 0.026166 dTTP [cytosol] + 0.000576 CoA [cytosol] + 0.005205 Chloride [cytosol] + 0.253687 L-Threonine [cytosol] + 7e-06 Molybdate [cytosol] + 0.056843 L-Tryptophan [cytosol] + 0.513689 L-Alanine [cytosol] + 0.221055 L-Proline [cytosol] + 0.000447 NADP+ [cytosol] + 0.000223 S-Adenosyl-L-methionine [cytosol] + 2.5e-05 Co2+ [cytosol] + 0.000223 Protoheme [cytosol] + 0.000223 10-Formyltetrahydrofolate [cytosol] + 0.144104 UTP [cytosol] + 0.215792 L-Serine [cytosol] + 0.290529 L-Isoleucine [cytosol] + 2e-06 Biotin [cytosol] + 0.001831 NAD+ [cytosol] + 0.133508 CTP [cytosol] + 0.612638 Glycine [cytosol] + 0.000223 Pyridoxal 5'-phosphate [cytosol] + 0.026166 dATP [cytosol] + 0.013894 two disacharide linked murein units, pentapeptide crosslinked tetrapeptide (A2pm->D-ala) (middle of chain) [periplasm] + 0.343161 L-Lysine [cytosol] + 0.005205 Calcium [cytosol] + 0.000223 5,6,7,8-Tetrahydrofolate [cytosol] + 0.153686 L-Methionine [cytosol] + 0.000223 5,10-Methylenetetrahydrofolate [cytosol] + 0.241055 L-Asparagine [cytosol] + 0.007808 Fe3+ [cytosol] + 0.450531 L-Leucine [cytosol] + 0.26316 L-Glutamine [cytosol] + 0.000223 Siroheme [cytosol] + 0.017868 phosphatidylethanolamine (dihexadecanoyl, n-C16:0) [cytosol] + 0.000223 Riboflavin [cytosol] + 0.02106 phosphatidylethanolamine (dihexadec-9enoyl, n-C16:1) [periplasm] + 54.1248 ATP [cytosol] + 0.013013 Ammonium [cytosol] + 0.000709 Cu2+ [cytosol] + 0.000122 bis-molybdopterin guanine dinucleotide [cytosol] + 0.019456 KDO(2)-lipid IV(A) [extracellular space] + 0.241055 L-Aspartate [cytosol] + 48.6015 H2O [cytosol] + 2.6e-05 [2Fe-2S] iron-sulfur cluster [cytosol] + 0.000223 Thiamine diphosphate [cytosol] + 0.027017 dCTP [cytosol] + 0.215096 GTP [cytosol] + 0.423162 L-Valine [cytosol] + 0.000323 nickel [cytosol] + 0.295792 L-Arginine [cytosol] + 0.004338 Sulfate [cytosol] + 0.000223 FAD [cytosol] + 0.185265 L-Phenylalanine [cytosol] + 0.137896 L-Tyrosine [cytosol] -> 53.95 ADP [cytosol] + 0.773903 Diphosphate [cytosol] + 53.9457 Phosphate [cytosol] + 53.95 H+ [cytosol] | several | - | - | -
diguanylate cyclase | 2 GTP -> cyclic diguanosine monophosphate + 2 Diphosphate | cytosol | - | ECP_2419 or ECP_0444 or ECP_1506 or ECP_1734 or ECP_1889 or ECP_1486 or ECP_1733 or ECP_0848 | -
LPS heptose kinase II (LPS core synthesis) | ATP + heptosyl-phospho-heptosyl-heptosyl-kdo2-lipidA -> phospho-heptosyl-phospho-heptosyl-heptosyl-kdo2-lipidA + H+ + ADP | cytosol | - | ECP_3725 | -
glucosyltransferase II (LPS core synthesis) | galactosyl-glucosyl-inner core oligosaccharide lipid A + UDPglucose -> glucosyl-galactosyl-glucosyl-inner core oligosaccharide lipid A + UDP + H+ | cytosol | - | ECP_3727 | -
glucosyltransferase III (LPS core synthesis) | glucosyl-galactosyl-glucosyl-inner core oligosaccharide lipid A + UDPglucose -> UDP + H+ + glucosyl-glucosyl-galactosyl-glucosyl-inner core oligosaccharide lipid A | cytosol | - | ECP_3724 | -
2,3-dehydroadipyl-CoA hydratase | H2O + 2,3-dehydroadipyl-CoA -> (3S)-3-Hydroxyadipyl-CoA | cytosol | 4.2.1.17 | ECP_4059 or ECP_2379 | -
acyl-CoA dehydrogenase (dodecanoyl-CoA) | NAD+ + Dodecanoyl-CoA (n-C12:0CoA) -> trans-Dodec-2-enoyl-CoA + H+ + NADH | cytosol | - | ECP_0251 | -
L-sorbosone dehydrogenase | NADP+ + D-Sorbitol 6-phosphate -> H+ + NADPH + Sorbose 1-phosphate | cytosol | - | ECP_4233 | -
acyl-CoA dehydrogenase (hexadecanoyl-CoA) | NAD+ + Palmitoyl-CoA (n-C16:0CoA) -> H+ + NADH + trans-Hexadec-2-enoyl-CoA | cytosol | - | ECP_0251 | -
Nicotinate D-ribonucleotide synthase (ATP) | ATP + Nicotinate D-ribonucleoside -> ADP + Nicotinate D-ribonucleotide + H+ | cytosol | 2.7.1.173 | (ECP_4152) or (ECP_4151) or (ECP_4154) | -
URFGTT | 2-Octaprenyl-6-methoxy-1,4-benzoquinone + S-Adenosyl-L-methionine -> 2-Octaprenyl-3-methyl-6-methoxy-1,4-benzoquinone + S-Adenosyl-L-homocysteine + H+ | cytosol | 2.1.1.163, 2.1.1.201 | ECP_4048 | -
acyl-CoA dehydrogenase (decanoyl-CoA) | NAD+ + Decanoyl-CoA (n-C10:0CoA) -> NADH + H+ + trans-Dec-2-enoyl-CoA | cytosol | 1.3.99.3 | ECP_0251 | -
Arabino-3-hexulose-6-P Isomerase | Arabino-3-hexulose-6-P -> D-Fructose 6-phosphate | cytosol | - | ECP_4027 | -
acyl-CoA dehydrogenase (hexanoyl-CoA) | H+ + trans-Hex-2-enoyl-CoA + NADH -> NAD+ + Hexanoyl-CoA (n-C6:0CoA) | cytosol | 1.3.1.44 | ECP_0251 | -
acyl-CoA dehydrogenase (octanoyl-CoA) | NAD+ + Octanoyl-CoA (n-C8:0CoA) -> trans-Oct-2-enoyl-CoA + NADH + H+ | cytosol | 1.3.99.3 | ECP_0251 | -
acyl-CoA dehydrogenase (tetradecanoyl-CoA) | NAD+ + Tetradecanoyl-CoA (n-C14:0CoA) -> H+ + NADH + trans-Tetradec-2-enoyl-CoA | cytosol | 1.3.99.3 | ECP_0251 | -
Nicotinamide ribonucleotide phosphohydrolase | H2O + NMN -> N-Ribosylnicotinamide + Phosphate | cytosol | 3.1.3.-, 3.1.3.5 | (ECP_4152) or (ECP_4151) or (ECP_4154) | -
raffinose hydrolyzing enzyme | H2O + Raffinose -> D-Fructose + Melibiose | cytosol | 3.2.1.26 | (ECP_2753) or (ECP_2388) | -
3-hydroxyisobutyryl-CoA hydrolase | H2O + (S)-3-Hydroxyisobutyryl-CoA -> 3-Hydroxy-2-methylpropanoate + H+ + CoA | cytosol | 3.1.2.4 | ECP_4456 | -
UDP-N-acetylglucosamine 4-epimerase | UDP-N-acetyl-D-glucosamine -> UDP N acetyl D galactosamine | cytosol | 5.1.3.2, 5.1.3.7 | ECP_2076 | -
(S)-Malate:(acceptor) oxidoreductase | L-Malate + FAD -> Oxaloacetate + FADH2 | cytosol | 1.1.5.4 | ECP_2252 | -
S-adenosylmethione:2-demethylmenaquinone methyltransferase | S-Adenosyl-L-methionine + 2-Demethylmenaquinone 8 -> S-Adenosyl-L-homocysteine + H+ + Menaquinone 8 | cytosol | - | ECP_4048 | -
Pyruvate dehydrogenase (dihydrolipoamide dehydrogenase) reversible | NAD+ + Dihydrolipoamide -> H+ + NADH + Lipoamide | cytosol | 1.8.1, 1.8.1.4 | ECP_4276 | -
Phenylpyruvate:oxygen oxidoreductase (hydroxylating,decarboxylating) | O2 + Phenylpyruvate -> CO2 + 2-Hydroxyphenylacetate | cytosol | 1.13.11.27 | ECP_4457 | -
beta-fructofuranosidase | Sucrose 6-phosphate + H2O -> D-Fructose + D-Glucose 6-phosphate | cytosol | - | (ECP_2753) or (ECP_2388) | -

Genes: ECP_2419, ECP_0444, ECP_1506, ECP_1734, ECP_1889, ECP_1486, ECP_1733, ECP_0848, ECP_3725, ECP_3727, ECP_4059, ECP_2379, ECP_0251, ECP_4233, ECP_3724, ECP_4152, ECP_4151, ECP_4154, ECP_4048, ECP_4027, ECP_2753, ECP_2388, ECP_4456, ECP_2076, ECP_2252, ECP_4276, ECP_4457